NdisplodereJUm2807 (maureencarey/paradigm): Glycine, serine and threonine metabolism
Organism: an organism or community that the file does not name
4 reactions and 5 genes.
The model file names no subsystems; reactions are grouped by the subsystem or pathway that their identifiers have in BiGG, VMH, KEGG or MetaCyc, so a group may be only a fragment of its pathway.

reaction | equation | compartment | EC | gene rule | PMID
OBDHc: 2-Oxobutanoate dehydrogenase, cytosolic | 2-Oxobutanoate + Coenzyme A + Nicotinamide adenine dinucleotide → CO2 + Nicotinamide adenine dinucleotide - reduced + Propanoyl-CoA | cytoplasm | - | NEDG_00211-t36_1-p1 and NEDG_00926-t36_1-p1 | -
GCLDHc: Glycolate dehydrogenase | Oxidized ferredoxin + Glycolate → Reduced ferredoxin + Glyoxylate | cytoplasm | - | NEDG_00663-t36_1-p1 | -
GLYATxc: Acetyl-CoA:glycine C-acetyltransferase | Acetyl-CoA + Glycine → L-2-Amino-3-oxobutanoate + Coenzyme A + H+ | cytoplasm | 2.3.1.37, 2.3.1.29 | NEDG_00534-t36_1-p1 | -
ALASmc: 5 aminolevulinate synthase | Glycine + H+ + Succinyl-CoA → 5-Amino-4-oxopentanoate + CO2 + Coenzyme A | cytoplasm | 2.3.1.37 | NEDG_00966-t36_1-p1 | -